One subsystem of SRR9220398.asm1 (Gibbons-Lab/2021_microbiome_course_data), a genome-scale metabolic model of an organism or community that the file does not name: 116 reactions and 106 genes.
The model file names no subsystems; reactions are grouped by the subsystem or pathway that their identifiers have in BiGG, VMH, KEGG or MetaCyc, so a group may be only a fragment of its pathway.

- (S)-Propane-1,2-diol [extracellular space] ⇌ (S)-Propane-1,2-diol [cytosol]. S-Propane-1,2-diol facilitated transport, encoded by k141_449_7 or k141_52_4.
- 2-Dehydro-D-gluconate + H+ + NADH → D-Gluconate + NAD+ in the cytosol. 2-dehydro-D-gluconate reductase (NADH), encoded by k141_342_8.
- D-Gluconate + NAD+ ⇌ 5-Dehydro-D-gluconate + H+ + NADH in the cytosol. 5-keto-D-gluconate 5-reductase, encoded by k141_431_7.
- 5-Dehydro-D-gluconate + H+ + NADPH → D-Gluconate + NADP+ in the cytosol. 5-dehydro-D-gluconate reductase (EC 1.1.1.69), encoded by k141_431_7 or k141_558_28.
- ATP + D-Gluconate → 6-Phospho-D-gluconate + ADP + H+ in the cytosol. Gluconokinase (EC 2.7.1.12), encoded by k141_239_30.
- 5-Dehydro-D-gluconate + H+ + NADH ⇌ L-Idonate + NAD+ in the cytosol. L-idonate 5-dehydrogenase (EC 1.1.1.264, 1.1.1.366), no gene assigned.
- 2-Dehydro-D-gluconate + H+ + NADPH → D-Gluconate + NADP+ in the cytosol. 2-dehydro-D-gluconate reductase (NADPH) (EC 1.1.1.215), encoded by k141_342_8.
- 1,4-alpha-D-glucan → Maltohexaose in the periplasm. Alpha-amylase (periplasm), encoded by k141_96_47.
- Arbutin 6-phosphate + H2O → D-Glucose 6-phosphate + Hydroquinone in the cytosol. Arbutin 6-phosphate glucohydrolase (EC 3.2.1.86), encoded by k141_261_15 or k141_365_57 or k141_365_58 or (k141_365_57 and k141_365_58).
- D-Glucose 1-phosphate ⇌ D-Glucose 6-phosphate in the cytosol. Phosphoglucomutase (EC 5.4.2.2, 5.4.2.5, 5.4.2.8), encoded by k141_1117_4 or k141_365_61 or k141_405_27 or k141_415_30 or k141_52_25 or k141_588_3 or k141_879_1.
- N-acetylmuramate 6-phosphate + H2O → N-Acetyl-D-glucosamine 6-phosphate + D-Lactate in the cytosol. N-acetylmuramate 6-phosphate hydrolase (EC 4.2.1.126), encoded by k141_1189_1 or k141_752_7.
- N-Acetyl-D-glucosamine 6-phosphate + H2O → Acetate + D-Glucosamine 6-phosphate in the cytosol. N-acetylglucosamine-6-phosphate deacetylase (EC 3.5.1.25), encoded by k141_620_95.
- D-Glucosamine 6-phosphate + H2O → D-Fructose 6-phosphate + Ammonium in the cytosol. Glucosamine-6-phosphate deaminase (EC 3.5.99.6), encoded by k141_449_23.
- D-Fructose 6-phosphate + H2O → D-Fructose + Phosphate in the cytosol. D-fructose 6-phosphate phosphatase, encoded by k141_1197_50 or k141_138_30 or k141_162_2 or k141_411_2 or k141_449_11.
- ATP + D-Fructose → ADP + D-Fructose 6-phosphate + H+ in the cytosol. Hexokinase (D-fructose:ATP) (EC 2.7.1.1, 2.7.1.4), encoded by k141_1372_8 or k141_205_17 or k141_365_6.
- D-Mannose 6-phosphate ⇌ D-Fructose 6-phosphate in the cytosol. Mannose-6-phosphate isomerase (EC 5.3.1.8), encoded by k141_205_16.
- NAD+ + D-Sorbitol 6-phosphate ⇌ D-Fructose 6-phosphate + H+ + NADH in the cytosol. Sorbitol-6-phosphate dehydrogenase (EC 1.1.1.140), encoded by k141_558_28.
- N-Acetyl-D-mannosamine 6-phosphate ⇌ N-Acetyl-D-glucosamine 6-phosphate in the cytosol. N-acetylmannosamine 6-phosphate epimerase (EC 5.1.3.9), encoded by k141_261_6 or k141_405_2.
- Adenosine + H2O → Adenine + D-Ribose in the cytosol. Adenosine hydrolase (EC 3.2.2.1, 3.2.2.7, 3.2.2.8), encoded by k141_138_4.
- ATP + D-Ribose → ADP + H+ + Alpha-D-Ribose 5-phosphate in the cytosol. Ribokinase (EC 2.7.1.15), encoded by k141_205_17 or k141_306_1.
- Alpha-D-Ribose 1-phosphate ⇌ Alpha-D-Ribose 5-phosphate in the cytosol. Phosphopentomutase (EC 5.4.2.2, 5.4.2.7), encoded by k141_1117_4 or k141_365_61 or k141_415_30 or k141_588_3 or k141_71_16 or k141_879_1.
- H2O + Alpha-D-Ribose 5-phosphate → Phosphate + D-Ribose in the cytosol. Ribose 5-phosphate phosphatase, encoded by k141_138_30 or k141_162_2 or k141_449_11.
- Butanol + NAD+ ⇌ Butanal + H+ + NADH in the cytosol. Alcohol dehydrogenase (butanol) (EC 1.1.1.-), encoded by k141_431_14.
- Butanal + H2O + NAD+ → Butyrate (n-C4:0) + 2 H+ + NADH in the cytosol. Aldehyde dehydrogenase (butanal, NAD), encoded by k141_1035_20.
- Acetyl-CoA + Butyrate (n-C4:0) → Acetate + Butanoyl-CoA in the cytosol. Acetyl-CoA:butyrate-CoA transferase (EC 2.8.3.8), no gene assigned.
- H2O + NAD+ + Phenylacetaldehyde ⇌ 2 H+ + NADH + Phenylacetic acid in the cytosol. Aldehyde dehydrogenase (phenylacetaldehyde, NAD) (EC 1.2.1.39, 1.2.1.5), encoded by k141_1035_20.
- D-Altronate → 2-Dehydro-3-deoxy-D-gluconate + H2O in the cytosol. Altronate hydrolase (EC 4.2.1.7), encoded by k141_1372_18.
- 2-Dehydro-3-deoxy-D-gluconate + ATP → 2-Dehydro-3-deoxy-D-gluconate 6-phosphate + ADP + H+ in the cytosol. 2-dehydro-3-deoxygluconokinase (EC 2.7.1.178, 2.7.1.45), encoded by k141_261_23 or k141_558_26.
- N-Acetyl-D-mannosamine + ATP → N-Acetyl-D-mannosamine 6-phosphate + ADP + H+ in the cytosol. N-acetyl-D-mannosamine kinase (EC 2.7.1.60), encoded by k141_365_6 or k141_579_2.
- D Arabinose ⇌ D-Ribulose in the cytosol. L-fucose isomerase (EC 5.3.1.3), no gene assigned.
- L-Arginine + H2O → L-Citrulline + Ammonium in the cytosol. Arginine deiminase (EC 3.5.3.6), encoded by k141_613_38.
- L-ascorbate-6-phosphate + H2O → 3-keto-L-gulonate-6-phosphate + H+ in the cytosol. L-ascorbate 6-phosphate lactonase (EC 3.1.1.-), encoded by k141_138_64.
- 3-keto-L-gulonate-6-phosphate + H+ → CO2 + L-Xylulose 5-phosphate in the cytosol. 3-keto-L-gulonate 6-phosphate decarboxylase (EC 4.1.1.85), encoded by k141_138_59.
- L-Xylulose 5-phosphate → L-Ribulose 5-phosphate in the cytosol. L-xylulose 5-phosphate 3-epimerase (EC 5.-.-.-, 5.1.3.22), encoded by k141_138_58.
- L-Ribulose 5-phosphate ⇌ D-Xylulose 5-phosphate in the cytosol. L-ribulose-phosphate 4-epimerase (EC 5.1.3.4), encoded by k141_138_57 or k141_766_37.
- 6-Phospho-beta-D-glucosyl-(1,4)-D-glucose + H2O → D-Glucose 6-phosphate + D-Glucose in the cytosol. 6-phospho-beta-glucosidase, encoded by k141_2_27 or k141_365_57 or k141_365_58.
- Cytidine + H2O → Cytosine + D-Ribose in the cytosol. Cytidine hydrolase (EC 3.2.2.3, 3.2.2.8), encoded by k141_138_4.
- Diacetylchitobiose-6-phosphate + H2O → N-Acetyl-D-glucosamine 6-phosphate + N-Acetyl-D-glucosamine in the cytosol. Diacetylchitobiose-6-phosphate hydrolase, encoded by k141_365_57.
- 2,5-diketo-D-gluconate + H+ + NADPH → 2-Dehydro-L-gulonate + NADP+ in the cytosol. 2,5-diketo-D-gluconate reductase, encoded by k141_2_15 or k141_494_116 or k141_93_26 or k141_960_34.
- 2-Dehydro-L-gulonate + H+ + NADH → L-Idonate + NAD+ in the cytosol. 2-dehydro-L-gulonate reductase (NADH), encoded by k141_342_8.
- 2-Dehydro-L-gulonate + H+ + NADPH → L-Idonate + NADP+ in the cytosol. 2-dehydro-L-gulonate reductase (NADPH), encoded by k141_342_8.
- 2,5-diketo-D-gluconate + H+ + NADH → 5-Dehydro-D-gluconate + NAD+ in the cytosol. 2,5-diketo-D-gluconate reductase (NADH), encoded by k141_342_8.
- 2,5-diketo-D-gluconate + H+ + NADPH → 5-Dehydro-D-gluconate + NADP+ in the cytosol. 2,5-diketo-D-gluconate reductase (NADPH) (EC 1.1.1.215), encoded by k141_342_8.
- ATP + Deoxyribose → 2-Deoxy-D-ribose 5-phosphate + ADP + H+ in the cytosol. Deoxyribokinase (EC 2.7.1.15), encoded by k141_205_17 or k141_306_1.
- 2-Deoxy-D-ribose 5-phosphate → Acetaldehyde + Glyceraldehyde 3-phosphate in the cytosol. Deoxyribose-phosphate aldolase (EC 4.1.2.4), encoded by k141_71_22.
- Acetaldehyde + H2O + NAD+ → Acetate + 2 H+ + NADH in the cytosol. Aldehyde dehydrogenase (acetaldehyde, NAD) (EC 1.2.1.3, 1.2.1.5), encoded by k141_1035_20.
- Acetaldehyde + H2O + NADP+ → Acetate + 2 H+ + NADPH in the cytosol. Aldehyde dehydrogenase (acetaldehyde, NADP) (EC 1.2.1.-, 1.2.1.4, 1.2.1.5), encoded by k141_1035_20 or k141_420_8.
- 2-Dehydro-3-deoxy-D-galactonate 6-phosphate ⇌ Glyceraldehyde 3-phosphate + Pyruvate in the cytosol. 2-dehydro-3-deoxy-6-phosphogalactonate aldolase (EC 4.1.2.21, 4.1.2.55), encoded by k141_558_27.
- Glyceraldehyde 3-phosphate + H2O → D-Glyceraldehyde + Phosphate in the cytosol. Glyceraldehyde-3-phosphate phosphatase, encoded by k141_206_3.
- D-Glyceraldehyde + H+ + NADH ⇌ Glycerol + NAD+ in the cytosol. Alcohol dehydrogenase (glycerol) (EC 1.1.1.21, 1.1.1.72), encoded by k141_431_14 or k141_489_4 or k141_731_24.
- Glycerol + NAD+ → Dihydroxyacetone + H+ + NADH in the cytosol. Glycerol dehydrogenase (EC 1.1.1.6), encoded by k141_1158_13.
- Dihydroxyacetone + Phosphoenolpyruvate → Dihydroxyacetone phosphate + Pyruvate in the cytosol. Dihydroxyacetone phosphotransferase (EC 2.7.1.121), encoded by (k141_52_33 and k141_52_34) or (k141_52_33 and k141_52_34 and k141_616_54 and k141_616_55) or (k141_52_33 and k141_52_34 and k141_52_35 and k141_616_54 and k141_616_55).
- Glycerol 3-phosphate + NADP+ ⇌ Dihydroxyacetone phosphate + H+ + NADPH in the cytosol. Glycerol-3-phosphate dehydrogenase (NADP) (EC 1.1.1.94), encoded by k141_1197_17 or k141_365_34.
- L-Rhamnulose 1-phosphate ⇌ Dihydroxyacetone phosphate + L-Lactaldehyde in the cytosol. Rhamnulose-1-phosphate aldolase (EC 4.1.2.19), no gene assigned.
- D-Tagatose 1,6-biphosphate ⇌ Dihydroxyacetone phosphate + Glyceraldehyde 3-phosphate in the cytosol. Tagatose-bisphosphate aldolase (EC 4.1.2.40), encoded by k141_1158_4 or k141_1390_6.
- H2O + L-Lactaldehyde + NAD+ → 2 H+ + L-Lactate + NADH in the cytosol. Lactaldehyde dehydrogenase (EC 1.2.1.22), encoded by k141_1035_20.
- ATP + Glycerol → ADP + Glycerol 3-phosphate + H+ in the cytosol. Glycerol kinase (EC 2.7.1.30), encoded by k141_52_6.
- Glycerol 3-phosphate + H2O → Glycerol + Phosphate in the cytosol. Glycerol-3-phosphatase (EC 3.1.3.2, 3.1.3.21), encoded by k141_1197_50 or k141_449_11.
- 2-Deoxy-D-ribose 1-phosphate ⇌ 2-Deoxy-D-ribose 5-phosphate in the cytosol. Phosphopentomutase 2 (deoxyribose) (EC 5.4.2.7), encoded by k141_71_16.
- D-Fructose 1-phosphate + H2O → D-Fructose + Phosphate in the cytosol. D-fructose 1-phosphate phosphatase, encoded by k141_138_30 or k141_162_2.
- H2O + Sucrose 6-phosphate → D-Fructose + D-Glucose 6-phosphate in the cytosol. Beta-fructofuranosidase (EC 3.2.1.26), encoded by k141_583_1 or k141_771_3.
- ATP + D-Fructose 1-phosphate → ADP + D-Fructose 1,6-bisphosphate + H+ in the cytosol. Fructose-1-phosphate kinase (EC 2.7.1.56), encoded by k141_1158_5 or k141_148_1 or k141_432_15.
- Glycerol 2-phosphate + H2O → Glycerol + Phosphate in the cytosol. Glycerol-2-phosphate phosphatase (EC 3.1.3.19), encoded by k141_620_50.
- D-Galactarate → 5-Dehydro-4-deoxy-D-glucarate + H2O in the cytosol. Galactarate dehydratase (EC 4.2.1.42), encoded by k141_1372_18.
- 5-Dehydro-4-deoxy-D-glucarate → 2-Hydroxy-3-oxopropanoate + Pyruvate in the cytosol. 5-dehydro-4-deoxyglucarate aldolase (EC 4.1.2.20), no gene assigned.
- Hydroxypyruvate ⇌ 2-Hydroxy-3-oxopropanoate in the cytosol. Hydroxypyruvate isomerase (EC 5.3.1.22), no gene assigned.
- 2-Hydroxy-3-oxopropanoate + H+ + NADH ⇌ (R)-Glycerate + NAD+ in the cytosol. Tartronate semialdehyde reductase (EC 1.1.1.60), encoded by k141_616_51.
- D-Galactonate → 2-Dehydro-3-deoxy-D-galactonate + H2O in the cytosol. Galactonate dehydratase (EC 4.2.1.140, 4.2.1.6), no gene assigned.
- 2-Dehydro-3-deoxy-D-galactonate + ATP → 2-Dehydro-3-deoxy-D-galactonate 6-phosphate + ADP + H+ in the cytosol. 2-dehydro-3-deoxygalactonokinase (EC 2.7.1.178, 2.7.1.58), no gene assigned.
- H2O + Melibiose → D-Galactose + D-Glucose in the cytosol. A-galactosidase (melibiose) (EC 3.2.1.22), encoded by k141_432_30.
- ATP + D-Galactose ⇌ ADP + Alpha-D-Galactose 1-phosphate + H+ in the cytosol. Galactokinase (EC 2.7.1.6), encoded by k141_1117_22 or k141_431_3.
- Galactitol 1-phosphate + NAD+ ⇌ H+ + NADH + D-Tagatose 6-phosphate in the cytosol. Galactitol-1-phosphate dehydrogenase (EC 1.1.1.251), encoded by k141_494_129.
- ATP + D-Tagatose 6-phosphate → ADP + H+ + D-Tagatose 1,6-biphosphate in the cytosol. Phosphofructokinase (EC 2.7.1.11, 2.7.1.144, 2.7.1.56), encoded by k141_1158_5 or k141_277_2 or k141_432_15.
- D-Galacturonate ⇌ D-Tagaturonate in the cytosol. Glucuronate isomerase (D-galacturonate) (EC 5.3.1.12), encoded by k141_1372_17.
- D-Altronate + NAD+ ⇌ H+ + NADH + D-Tagaturonate in the cytosol. Tagaturonate reductase (EC 1.1.1.58), encoded by k141_1372_19 or k141_1372_20.
- H+ + Hydroxypyruvate + NADH → (R)-Glycerate + NAD+ in the cytosol. Hydroxypyruvate reductase (NADH) (EC 1.1.1.26, 1.1.1.29, 1.1.1.81), encoded by k141_1007_13 or k141_1210_24 or k141_342_8.
- H+ + Hydroxypyruvate + NADPH → (R)-Glycerate + NADP+ in the cytosol. Hydroxypyruvate reductase (NADPH) (EC 1.1.1.79, 1.1.1.81), encoded by k141_342_8.
- Acetyl-CoA + Hexanoate (n-C6:0) → Acetate + Hexanoyl-CoA (n-C6:0CoA) in the cytosol. Acetyl-CoA:hexanoate-CoA transferase (EC 2.8.3.8), no gene assigned.
- 2-Inosose + H+ + NADPH → Myo-Inositol + NADP+ in the cytosol. Ketoinositol reductase, encoded by k141_104_9.
- Myo-Inositol + O2 ⇌ D-Glucuronate + H2O + H+ in the cytosol. Myo-Inositol:oxygen oxidoreductase (EC 1.13.99.1), no gene assigned.
- D-Glucuronate ⇌ D-Fructuronate in the cytosol. Glucuronate isomerase (D-glucuronate) (EC 5.3.1.12), encoded by k141_1372_17.
- H2O + Lactose → D-Galactose + D-Glucose in the cytosol. B-galactosidase (EC 3.2.1.108, 3.2.1.23), encoded by k141_383_7 or k141_432_31 or k141_680_20.
- H2O + Lactose → D-Galactose + D-Glucose in the periplasm. B-galactosidase (EC 3.2.1.108, 3.2.1.23), encoded by k141_383_7.
- H2O + 2(alpha-D-Mannosyl-6-phosphate)-D-glycerate → (R)-Glycerate + D-Mannose 6-phosphate in the cytosol. 2-O-alpha-mannosyl-6-phosphate-D-glycerate hydrolase (EC 3.2.1.170), encoded by k141_1372_7.
- H2O + D-Mannose 6-phosphate → D-Mannose + Phosphate in the cytosol. Mannose 6-phosphate phosphatase, encoded by k141_138_30 or k141_206_3 or k141_411_2 or k141_449_11.
- ATP + D-Mannose → ADP + H+ + D-Mannose 6-phosphate in the cytosol. Hexokinase (D-mannose:ATP) (EC 2.7.1.1, 2.7.1.7), encoded by k141_365_6.
- D-Mannose 1-phosphate ⇌ D-Mannose 6-phosphate in the cytosol. Phosphomannomutase (EC 5.4.2.8), encoded by k141_1049_27 or k141_1117_4 or k141_313_1 or k141_365_61 or k141_415_30 or k141_588_3.
- FAD + Isovaleryl-CoA ⇌ 3-Methylbut-2-enoyl-CoA + FADH2 in the cytosol. 3-Methylbutanoyl-CoA:(acceptor) 2,3-oxidoreductase (EC 1.3.8.4, 1.3.8.7, 1.3.99.10), no gene assigned.
- H2O + Maltoheptaose → D-Glucose + Maltohexaose in the cytosol. Maltodextrin glucosidase (maltoheptaose) (EC 3.2.1.20), encoded by k141_634_11 or k141_96_47.
- H2O + Maltohexaose → D-Glucose + Maltopentaose in the cytosol. Maltodextrin glucosidase (maltohexaose) (EC 3.2.1.20), encoded by k141_634_11 or k141_96_47.
- H2O + Maltopentaose → D-Glucose + Maltotetraose in the cytosol. Maltodextrin glucosidase (maltopentaose) (EC 3.2.1.20, 3.2.1.74), encoded by k141_634_11 or k141_96_47.
- H2O + Maltotetraose → D-Glucose + Maltotriose in the cytosol. Maltodextrin glucosidase (maltotetraose), encoded by k141_634_11 or k141_96_47.
- H2O + Maltotriose → D-Glucose + Maltose in the cytosol. Maltodextrin glucosidase (maltotriose) (EC 3.2.1.20), encoded by k141_634_11 or k141_96_47.
- Trehalose ⇌ Maltose in the cytosol. Maltose trehalose isomerase (EC 5.4.99.16), encoded by k141_634_11 or k141_872_19 or k141_96_11.
- H+ + (S)-Methylmalonyl-CoA → CO2 + Propanoyl-CoA in the cytosol. Methylmalonyl-CoA decarboxylase (EC 4.1.1.41, 4.1.1.9), no gene assigned.
- NADP+ + Propanoyl-CoA ⇌ H+ + NADPH + Propenoyl-CoA in the cytosol. Propanoyl-CoA:NADP+ 2-oxidoreductase (EC 1.3.1.-, 1.3.1.84), encoded by k141_731_24.
- Phosphate + Propanoyl-CoA → CoA + Propanoyl phosphate in the cytosol. Phosphate acetyltransferase (EC 2.3.1.222, 2.3.1.8), encoded by k141_731_7.
- ADP + Propanoyl phosphate ⇌ ATP + Propionate (n-C3:0) in the cytosol. Propionate kinase (EC 2.7.2.15), encoded by k141_960_23.
- 2-Oxobutanoate + CoA → Formate + Propanoyl-CoA in the cytosol. 2-Oxobutanoate formate lyase (EC 2.3.1.54), encoded by k141_494_36 or k141_494_37 or (k141_494_36 and k141_494_37).
- 2-Phosphoglycolate + H2O → Glycolate + Phosphate in the cytosol. Phosphoglycolate phosphatase (EC 3.1.3.18), encoded by k141_206_3 or k141_52_25.
- Glycolate + Ubiquinone-8 → Glyoxylate + Ubiquinol-8 in the cytosol. Glycolate oxidase, encoded by k141_449_33.
- Glycolate + Menaquinone 8 → Glyoxylate + Menaquinol 8 in the cytosol. Glycolate oxidase, encoded by k141_449_33.
- 2-Demethylmenaquinone 8 + Glycolate → 2-Demethylmenaquinol 8 + Glyoxylate in the cytosol. Glycolate oxidase, encoded by k141_449_33.
- H+ + D-Lactaldehyde + NADPH → (R)-Propane-1,2-diol + NADP+ in the cytosol. Propane-1,2-diol:NADP+ 1-oxidoreductase (EC 1.1.1), encoded by k141_494_116 or k141_93_26.
- L-Rhamnose ⇌ L-Rhamnulose in the cytosol. L-rhamnose isomerase (EC 5.3.1.14), no gene assigned.
- ATP + L-Rhamnulose → ADP + H+ + L-Rhamnulose 1-phosphate in the cytosol. Rhamnulokinase (EC 2.7.1.5), encoded by k141_620_10.
- H2O + D-Ribulose 5-phosphate → Phosphate + D-Ribulose in the cytosol. Ribulose-5-Phosphate Phosphatase, encoded by k141_162_2.
- H2O + Sucrose → D-Fructose + D-Glucose in the cytosol. Sucrose hydrolyzing enzyme (EC 2.4.1.10, 2.4.1.4, 2.4.1.9, 3.2.1.10, 3.2.1.20, 3.2.1.26, 3.2.1.48), encoded by k141_583_1 or k141_634_11 or k141_771_3 or k141_96_11.
- H2O + Alpha,alpha'-Trehalose 6-phosphate → D-Glucose 6-phosphate + D-Glucose in the cytosol. Trehalose-6-phosphate hydrolase (EC 3.2.1.122, 3.2.1.93), encoded by k141_634_11 or k141_872_19.
- UDPglucose ⇌ UDPgalactose in the cytosol. UDPglucose 4-epimerase (EC 5.1.3.2), encoded by k141_1046_4 or k141_1334_11.
- H2O + Uridine → D-Ribose + Uracil in the cytosol. Uridine hydrolase (EC 3.2.2.3), encoded by k141_138_4.
- ATP + D-Xylulose → ADP + H+ + D-Xylulose 5-phosphate in the cytosol. Xylulokinase (EC 2.7.1.17), encoded by k141_239_30.
- Gamma-glutamyl-gamma-butyraldehyde + H2O + NADP+ ⇌ Gamma-glutamyl-gamma aminobutyric acid + 2 H+ + NADPH in the cytosol. Gamma-glutamyl-gamma aminobutyric acid dehydrogenase (EC 1.2.1.-), no gene assigned.
- Gamma-glutamyl-gamma aminobutyric acid + H2O → 4-Aminobutanoate + L-Glutamate in the cytosol. Gamma-glutamyl-gamma-aminobutyric acid hydrolase (EC 3.5.1.94), encoded by k141_138_43.
- ATP + L-Glutamate + Putrescine → ADP + Gamma-glutamyl-putrescine + H+ + Phosphate in the cytosol. Gamma glutamyl putrescine synthase (EC 6.3.1.11), encoded by k141_496_8.
- Gamma-glutamyl-putrescine + H2O + O2 → Gamma-glutamyl-gamma-butyraldehyde + Hydrogen peroxide + Ammonium in the cytosol. Gamma glutamyl putrescine oxidase, no gene assigned.

Genes: k141_449_7, k141_52_4, k141_342_8, k141_431_7, k141_558_28, k141_96_47, k141_261_15, k141_365_57, k141_365_58, k141_1189_1, k141_752_7, k141_138_4, k141_620_95, k141_431_14, k141_489_4, k141_731_24, k141_1035_20, k141_420_8, k141_1372_18, k141_261_6, k141_405_2, k141_365_6, k141_579_2, k141_613_38, k141_138_64, k141_2_27, k141_261_23, k141_558_26, k141_558_27, k141_52_33, k141_52_34, k141_616_54, k141_616_55, k141_52_35, k141_2_15, k141_494_116, k141_93_26, k141_960_34, k141_205_17, k141_306_1, k141_71_22, k141_138_30, k141_162_2, k141_1197_50, k141_411_2, k141_449_11, k141_583_1, k141_771_3, k141_1158_5, k141_148_1, k141_432_15, k141_620_50, k141_1197_17, k141_365_34, k141_449_23, k141_1117_22, k141_431_3, k141_432_30, k141_206_3, k141_138_43, k141_496_8, k141_494_129, k141_1158_13, k141_449_33, k141_52_6, k141_239_30, k141_1372_17, k141_1372_8, k141_1007_13, k141_1210_24, k141_104_9, k141_138_59, k141_383_7, k141_432_31, k141_680_20, k141_205_16, k141_1372_7, k141_634_11, k141_872_19, k141_96_11, k141_494_36, k141_494_37, k141_277_2, k141_52_25, k141_1117_4, k141_365_61, k141_405_27, k141_415_30, k141_588_3, k141_879_1, k141_1049_27, k141_313_1, k141_960_23, k141_71_16, k141_731_7, k141_138_57, k141_766_37, k141_620_10, k141_1372_19, k141_1372_20, k141_1158_4, k141_1390_6, k141_616_51, k141_1046_4, k141_1334_11, k141_138_58

Subsystem: Alternate Carbon Metabolism